Butanoate metabolism in Saccharomyces cerevisiae S288C
Subsystem of GECKO model of The Consensus Genome-Scale Metabolic Model of Yeast (SchubertP/DeleteriousGenes), a genome-scale metabolic model of Saccharomyces cerevisiae S288C. It holds 13 reactions and 5 genes.

1. Acetoacetate:CoA ligase (AMP-forming) (AACOAT), EC 6.2.1.16
   ATP + CoA + acetoacetate → acetoacetyl-CoA + AMP + diphosphate  (cytoplasm)

2. (R)-Acetoin:NAD+ oxidoreductase (ACTD), EC 1.1.1.303
   H+ + NADH + diacetyl + 0.714094 Probable diacetyl reductase [(R)-acetoin forming] 2 → (R)-acetoin + NAD  (cytoplasm)
   Genes: BDH2 [YAL061W]

3. (R,R)-butanediol dehydrogenase (rev) (BTDD_RR_REV), EC 1.1.1.4
   (R)-acetoin + H+ + NADH + 0.297507 (R,R)-butanediol dehydrogenase → (R,R)-2,3-butanediol + NAD  (cytoplasm)
   Genes: BDH1 [YAL060W]

4. (R,R)-butanediol dehydrogenase (BTDD_RR), EC 1.1.1.4
   (R,R)-2,3-butanediol + NAD + 0.297507 (R,R)-butanediol dehydrogenase → (R)-acetoin + H+ + NADH  (cytoplasm)
   Genes: BDH1 [YAL060W]

5. acetaldehyde condensation (iso1) (ACALDCD_iso1), EC 4.1.1.-, 4.1.1.1, 4.1.1.43, 4.1.1.74
   2 acetaldehyde + 0.460428 Pyruvate decarboxylase isozyme 3 → (R)-acetoin  (cytoplasm)
   Genes: PDC6 [YGR087C]
   Evidence: PMID 12902239

6. acetaldehyde condensation (iso2) (ACALDCD_iso2), EC 4.1.1.-, 4.1.1.1, 4.1.1.43, 4.1.1.74
   2 acetaldehyde + 0.458205 Pyruvate decarboxylase isozyme 1 → (R)-acetoin  (cytoplasm)
   Genes: PDC1 [YLR044C]
   Evidence: PMID 12902239

7. acetaldehyde condensation (iso3) (ACALDCD_iso3), EC 4.1.1.-, 4.1.1.1, 4.1.1.43, 4.1.1.74
   2 acetaldehyde + 0.376886 Pyruvate decarboxylase isozyme 2 → (R)-acetoin  (cytoplasm)
   Genes: PDC5 [YLR134W]
   Evidence: PMID 12902239

8. Probable diacetyl reductase [(R)-acetoin forming] 2 (EC 1.1.1.303) (r_4154)
   NAD [nucleus] + (R)-acetoin [nucleus] + 0.35819 Probable diacetyl reductase [(R)-acetoin forming] 2 [cytoplasm] → H+ [cytoplasm] + diacetyl [nucleus] + NADH [nucleus]
   Genes: BDH2 [YAL061W]

9. Probable diacetyl reductase [(R)-acetoin forming] 2 (EC 1.1.1.303) (rev) (r_4154_REV)
   H+ [cytoplasm] + diacetyl [nucleus] + NADH [nucleus] + 0.35819 Probable diacetyl reductase [(R)-acetoin forming] 2 [cytoplasm] → NAD [nucleus] + (R)-acetoin [nucleus]
   Genes: BDH2 [YAL061W]

10. meso-2,3-butanediol dehydrogenase (iso1) (r_4763_iso1), EC 1.1.1.-
   NAD + meso-2,3-butanediol + 0.15223 (R,R)-butanediol dehydrogenase → H+ + NADH + acetoin  (cytoplasm)
   Genes: BDH1 [YAL060W]

11. meso-2,3-butanediol dehydrogenase (iso1) (rev) (r_4763_iso1_REV), EC 1.1.1.-
   H+ + NADH + acetoin + 0.15223 (R,R)-butanediol dehydrogenase → NAD + meso-2,3-butanediol  (cytoplasm)
   Genes: BDH1 [YAL060W]

12. meso-2,3-butanediol dehydrogenase (iso2) (r_4763_iso2), EC 1.1.1.-
   NAD + meso-2,3-butanediol + 0.213564 Probable diacetyl reductase [(R)-acetoin forming] 2 → H+ + NADH + acetoin  (cytoplasm)
   Genes: BDH2 [YAL061W]

13. meso-2,3-butanediol dehydrogenase (iso2) (rev) (r_4763_iso2_REV), EC 1.1.1.-
   H+ + NADH + acetoin + 0.213564 Probable diacetyl reductase [(R)-acetoin forming] 2 → NAD + meso-2,3-butanediol  (cytoplasm)
   Genes: BDH2 [YAL061W]